# Pyrimidine Ribonucleosides Degradation (SMP0497841)

Organism: Aeromonas jandaei Riv2
Category: Metabolite Pathway / Metabolic
Propagated by homology from SMP0002038

## Description
Cytidine and uridine are transported through their corresponding nucleoside hydrogen symporters. Once cytidine is incorporated into the cytosol, it is deaminated through a reaction with water and a hydrogen ion through a cytidine deaminase resulting in the release of ammonium and uridine. Uridine is then lyased by a phosphate through a uridine phosphorylase resulting in the release of a uracil and an alpha-D-ribose-1-phosphate. This compound is then transformed into an isomer D-ribose 5-phosphate through an alpha-D-ribose 1,5-phosphomutase. This compound is then incorporated into the pentose phosphate pathway.